Metabolic pathways - Klebsiella pneumoniae JM45 (part 8 of 10)
KEGG pathway kpj01100
Organism: Klebsiella pneumoniae JM45 (Prokaryotes > Bacteria > Enterobacteria > Klebsiella)
The steps and any description are KEGG's general ones. This genome's genes are matched to them by orthology.

Further reactions:
  alpha-D-Glucose 6-phosphate <=> alpha-D-Glucose. Protein N(pi)-phospho-L-histidine + D-Glucose <=> Protein histidine + alpha-D-Glucose 6-phosphate (R02738, EC 2.7.1.199). Catalysed by sugar PTS system EIIA component: N559_1491; glucose PTS system EIICB or EIICBA component: N559_3189.
  CTP <=> CMP. CTP + H2O <=> CMP + Diphosphate (R00515, EC 3.6.1.65, 3.6.1.9, 3.6.1.-). Catalysed by nucleoside triphosphate diphosphatase: N559_1105; nucleoside triphosphate pyrophosphatase: N559_0514; (d)CTP diphosphatase: N559_3070.
  CMP <=> Cytosine. CMP + H2O <=> Cytosine + D-Ribose 5-phosphate (R00510, EC 3.2.2.10). Catalysed by pyrimidine/purine-5'-nucleotide nucleosidase: N559_1092.
  CMP <=> Cytidine. CMP + H2O <=> Cytidine + Orthophosphate (R00511, EC 3.1.3.5, 3.1.3.-). Catalysed by 5'-nucleotidase: N559_3632; 5'/3'-nucleotidase: N559_1128; pyrimidine 5'-nucleotidase: N559_4459; 5'-nucleotidase / UDP-sugar diphosphatase: N559_3939.
  Cytidine <=> Uridine. Cytidine + H2O <=> Uridine + Ammonia (R01878, EC 3.5.4.5). Catalysed by cytidine deaminase: N559_1672.
  Uridine <=> Uracil. Uridine + H2O <=> Uracil + D-Ribose (R01080, EC 3.2.2.3, 3.2.2.8). Catalysed by pyrimidine-specific ribonucleoside hydrolase: N559_2377; non-specific riboncleoside hydrolase: N559_4408.
  Uracil <=> Cytosine. Cytosine + H2O <=> Uracil + Ammonia (R00974, EC 3.5.4.1). Catalysed by cytosine/creatinine deaminase: N559_0403, N559_2250, N559_3694.
  Cytidine <=> Cytosine. Cytidine + H2O <=> Cytosine + D-Ribose (R02137, EC 3.2.2.8). Catalysed by pyrimidine-specific ribonucleoside hydrolase: N559_2377; non-specific riboncleoside hydrolase: N559_4408.
  Cytidine <=> Cytosine. Cytidine + Orthophosphate <=> Cytosine + alpha-D-Ribose 1-phosphate (R02296, EC 2.4.2.2). Catalysed by purine/pyrimidine-nucleoside phosphorylase: N559_4077.
  CMP <=> Cytidine. ATP + Cytidine <=> ADP + CMP (R00513, EC 2.7.1.48). Catalysed by uridine kinase: N559_1741.
  CMP <=> Cytidine. UTP + Cytidine <=> UDP + CMP (R00516). Catalysed by uridine kinase: N559_1741.
  CMP <=> Cytidine. GTP + Cytidine <=> GDP + CMP (R00517, EC 2.7.1.48). Catalysed by uridine kinase: N559_1741.
  CMP <=> Cytidine. dATP + Cytidine <=> dADP + CMP (R01548). Catalysed by uridine kinase: N559_1741.
  CMP <=> Cytidine. dGTP + Cytidine <=> dGDP + CMP (R02091). Catalysed by uridine kinase: N559_1741.
  CMP <=> Cytidine. dCTP + Cytidine <=> dCDP + CMP (R02371). Catalysed by uridine kinase: N559_1741.
  CMP <=> Cytidine. dUTP + Cytidine <=> dUDP + CMP (R02372). Catalysed by uridine kinase: N559_1741.
  CDP <=> CMP. ATP + CMP <=> ADP + CDP (R00512, EC 2.7.4.25). Catalysed by CMP/dCMP kinase: N559_3341.
  dCTP <=> dCMP. dCTP + H2O <=> dCMP + Diphosphate (R01668, EC 3.6.1.65). Catalysed by (d)CTP diphosphatase: N559_3070.
  dCTP <=> dUTP. dCTP + H2O <=> dUTP + Ammonia (R02325, EC 3.5.4.13). Catalysed by dCTP deaminase: N559_1742.
  dUDP <=> dUMP. ATP + dUMP <=> ADP + dUDP (R02098, EC 2.7.4.9). Catalysed by dTMP kinase: N559_3192.
  dUTP <=> UTP. UTP + Formate <=> dUTP + CO2 + H2O (R11635, EC 1.1.98.6). Catalysed by ribonucleoside-triphosphate reductase (formate): N559_4650.
  CTP <=> dCTP. CTP + Formate <=> dCTP + CO2 + H2O (R11636, EC 1.1.98.6). Catalysed by ribonucleoside-triphosphate reductase (formate): N559_4650.
  Glutaconyl-1-CoA <=> Crotonoyl-CoA. Glutaconyl-1-CoA <=> Crotonoyl-CoA + CO2 (R03028, EC 1.3.8.6, 7.2.4.5). Catalysed by carboxybiotin decarboxylase: N559_4403.
  L-Serine <=> D-Serine (R00589, EC 5.1.1.10). Catalysed by amino-acid racemase: N559_0983.
  D-Serine <=> Pyruvate. D-Serine <=> Pyruvate + Ammonia (R00221, EC 4.3.1.18). Catalysed by D-serine dehydratase: N559_0060.
  L-Serine <=> Dehydroalanine. L-Serine <=> Dehydroalanine + H2O (R00590, EC 4.3.1.17). Catalysed by L-serine dehydratase: N559_1090, N559_1934.
  L-Serine <=> L-Cysteine. L-Serine + Hydrogen sulfide <=> L-Cysteine + H2O (R00891, EC 4.2.1.22). Catalysed by cystathionine beta-synthase: N559_0772.
  L-Serine <=> 5,10-Methylenetetrahydromethanopterin. L-Serine + 5,6,7,8-Tetrahydromethanopterin <=> 5,10-Methylenetetrahydromethanopterin + Glycine + H2O (R09099, EC 2.1.2.1). Catalysed by glycine hydroxymethyltransferase: N559_1378.
  D-Glycerate <=> 2-Hydroxy-3-oxopropanoate. D-Glycerate + NAD+ <=> 2-Hydroxy-3-oxopropanoate + NADH + H+ (R01745, EC 1.1.1.60). Catalysed by 2-hydroxy-3-oxopropionate reductase: N559_0632.
  D-Glycerate <=> 2-Hydroxy-3-oxopropanoate. D-Glycerate + NADP+ <=> 2-Hydroxy-3-oxopropanoate + NADPH + H+ (R01747, EC 1.1.1.60). Catalysed by 2-hydroxy-3-oxopropionate reductase: N559_0632.
  Chitin <=> N-Acetyl-D-glucosamine. Chitin + H2O <=> N-Acetyl-D-glucosamine + Chitin (R01206, EC 3.2.1.14). Catalysed by chitinase: N559_3091.
  Chitin <=> Chitobiose. Chitin + H2O <=> Chitobiose + Chitin (R02334, EC 3.2.1.14). Catalysed by chitinase: N559_3091.
  Chitobiose <=> N-Acetyl-D-glucosamine. Chitobiose + H2O <=> 2 N-Acetyl-D-glucosamine (R00022, EC 3.2.1.52). Catalysed by beta-N-acetylhexosaminidase: N559_3184.
  Uroporphyrinogen I <=> Coproporphyrinogen I. Uroporphyrinogen I <=> Coproporphyrinogen I + 4 CO2 (R04972, EC 4.1.1.37). Catalysed by uroporphyrinogen decarboxylase: N559_4918.
  Heme <=> Heme O. Heme + H2O + trans,trans-Farnesyl diphosphate <=> Heme O + Diphosphate (R07411, EC 2.5.1.141). Catalysed by heme o synthase: N559_4018.
  Hydroxyproline <=> L-1-Pyrroline-3-hydroxy-5-carboxylate. Hydroxyproline + NAD+ <=> L-1-Pyrroline-3-hydroxy-5-carboxylate + NADH + H+ (R03291, EC 1.5.1.2). Catalysed by pyrroline-5-carboxylate reductase: N559_4083.
  Hydroxyproline <=> L-1-Pyrroline-3-hydroxy-5-carboxylate. Hydroxyproline + NADP+ <=> L-1-Pyrroline-3-hydroxy-5-carboxylate + NADPH + H+ (R03293, EC 1.5.1.2). Catalysed by pyrroline-5-carboxylate reductase: N559_4083.
  alpha-D-Ribose 1-phosphate <=> D-Ribose 5-phosphate (R01057, EC 5.4.2.2, 5.4.2.7). Catalysed by phosphoglucomutase: N559_3618; phosphopentomutase: N559_4451.
  UMP <=> UTP. UTP + H2O <=> UMP + Diphosphate (R00662, EC 3.6.1.9, 3.6.1.-). Catalysed by nucleoside triphosphate diphosphatase: N559_1105; nucleoside triphosphate pyrophosphatase: N559_0514.
  UMP <=> Uridine. UMP + H2O <=> Uridine + Orthophosphate (R00963, EC 3.1.3.5, 3.1.3.-). Catalysed by 5'-nucleotidase: N559_3632; 5'/3'-nucleotidase: N559_1128; pyrimidine 5'-nucleotidase: N559_4459; 5'-nucleotidase / UDP-sugar diphosphatase: N559_3939.
  UMP <=> Uracil. UMP + Diphosphate <=> Uracil + 5-Phospho-alpha-D-ribose 1-diphosphate (R00966, EC 2.4.2.9). Catalysed by uracil phosphoribosyltransferase: N559_1432.
  UMP <=> Uridine. UTP + Uridine <=> UDP + UMP (R00967). Catalysed by uridine kinase: N559_1741.
  UMP <=> Uridine. GTP + Uridine <=> GDP + UMP (R00968, EC 2.7.1.48). Catalysed by uridine kinase: N559_1741.
  UMP <=> Uridine. ITP + Uridine <=> IDP + UMP (R00970). Catalysed by uridine kinase: N559_1741.
  UMP <=> Uridine. dGTP + Uridine <=> dGDP + UMP (R01880). Catalysed by uridine kinase: N559_1741.
  UMP <=> Uridine. dTTP + Uridine <=> dTDP + UMP (R02097). Catalysed by uridine kinase: N559_1741.
  UMP <=> Uridine. dCTP + Uridine <=> dCDP + UMP (R02327). Catalysed by uridine kinase: N559_1741.
  UMP <=> Uridine. dUTP + Uridine <=> dUDP + UMP (R02332). Catalysed by uridine kinase: N559_1741.
  UMP <=> Uracil. UMP + H2O <=> Uracil + D-Ribose 5-phosphate (R12955, EC 3.2.2.10). Catalysed by pyrimidine/purine-5'-nucleotide nucleosidase: N559_1092.
  Riboflavin <=> FMN. FMN + H2O <=> Riboflavin + Orthophosphate (R00548, EC 3.1.3.102, 3.1.3.2). Catalysed by 4-phytase / acid phosphatase: N559_3698; acid phosphatase (class B): N559_4856; acid phosphatase (class A): N559_3076; FMN hydrolase / 5-amino-6-(5-phospho-D-ribitylamino)uracil phosphatase: N559_3454; FMN hydrolase / 5-amino-6-(5-phospho-D-ribitylamino)uracil phosphatase: N559_4978.
  Thiamin diphosphate <=> Thiamin monophosphate. Thiamin diphosphate + H2O <=> Thiamin monophosphate + Orthophosphate (R00615, EC 3.6.1.-). Catalysed by ribosome biogenesis GTPase / thiamine phosphate phosphatase: N559_4735.
  Thiamin diphosphate <=> Thiamin triphosphate. Thiamin diphosphate + ADP <=> Thiamin triphosphate + AMP (R11319, EC 2.7.4.3). Catalysed by adenylate kinase: N559_3945.
  Inositol 1-phosphate <=> myo-Inositol. Inositol 1-phosphate + H2O <=> myo-Inositol + Orthophosphate (R01185, EC 3.1.3.25). Catalysed by myo-inositol-1(or 4)-monophosphatase: N559_1390, N559_3696, N559_4843.
  myo-Inositol <=> 2,4,6/3,5-Pentahydroxycyclohexanone. myo-Inositol + NAD+ <=> 2,4,6/3,5-Pentahydroxycyclohexanone + NADH + H+ (R01183, EC 1.1.1.18). Catalysed by myo-inositol 2-dehydrogenase / D-chiro-inositol 1-dehydrogenase: N559_3841, N559_4614.
  2,4,6/3,5-Pentahydroxycyclohexanone <=> 3D-3,5/4-Trihydroxycyclohexane-1,2-dione. 2,4,6/3,5-Pentahydroxycyclohexanone <=> 3D-3,5/4-Trihydroxycyclohexane-1,2-dione + H2O (R02782, EC 4.2.1.44). Catalysed by inosose dehydratase: N559_2506, N559_3844.
  3D-3,5/4-Trihydroxycyclohexane-1,2-dione <=> 5-Deoxy-D-glucuronate. 3D-3,5/4-Trihydroxycyclohexane-1,2-dione + H2O <=> 5-Deoxy-D-glucuronate (R08603, EC 3.7.1.22). Catalysed by 3D-(3,5/4)-trihydroxycyclohexane-1,2-dione acylhydrolase (decyclizing): N559_4615.
  5-Deoxy-D-glucuronate <=> 2-Deoxy-5-keto-D-gluconic acid (R08503, EC 5.3.1.30). Catalysed by 5-deoxy-glucuronate isomerase: N559_4619.
  Menaquinone <=> Menaquinol. Menaquinone + H+ + NADH <=> Menaquinol + NAD+ (R02964, EC 1.6.5.2). Catalysed by NAD(P)H dehydrogenase (quinone): N559_4542; NAD(P)H dehydrogenase (quinone): N559_3258; NAD(P)H dehydrogenase (quinone): N559_4691.
  4-Hydroxybenzoate <=> 4-Hydroxybenzaldehyde. 4-Hydroxybenzaldehyde + NAD+ + H2O <=> 4-Hydroxybenzoate + NADH + H+ (R01293, EC 1.2.1.28). Catalysed by benzaldehyde dehydrogenase (NAD): N559_2369.
  4-Hydroxybenzoate <=> 3,4-Dihydroxybenzoate. 4-Hydroxybenzoate + Oxygen + NADPH + H+ <=> 3,4-Dihydroxybenzoate + NADP+ + H2O (R01298, EC 1.14.13.2). Catalysed by p-hydroxybenzoate 3-monooxygenase: N559_4473.
  2-Polyprenyl-6-methoxyphenol <=> 2-Polyprenyl-6-methoxy-1,4-benzoquinone. 2-Polyprenyl-6-methoxyphenol + Oxygen <=> 2-Polyprenyl-6-methoxy-1,4-benzoquinone + H2O (R08773, EC 1.14.13.-). Catalysed by 2-octaprenyl-6-methoxyphenol hydroxylase: N559_0895.
  2-Polyprenyl-6-methoxy-1,4-benzoquinone <=> 2-Polyprenyl-3-methyl-6-methoxy-1,4-benzoquinone. 2-Polyprenyl-6-methoxy-1,4-benzoquinone + S-Adenosyl-L-methionine <=> 2-Polyprenyl-3-methyl-6-methoxy-1,4-benzoquinone + S-Adenosyl-L-homocysteine (R08774). Catalysed by demethylmenaquinone methyltransferase / 2-methoxy-6-polyprenyl-1,4-benzoquinol methylase: N559_4960.
  2-Polyprenyl-3-methyl-6-methoxy-1,4-benzoquinone <=> 2-Polyprenyl-3-methyl-5-hydroxy-6-methoxy-1,4-benzoquinone. 2-Polyprenyl-3-methyl-6-methoxy-1,4-benzoquinone + Reduced acceptor + Oxygen <=> 2-Polyprenyl-3-methyl-5-hydroxy-6-methoxy-1,4-benzoquinone + Acceptor + H2O (R08775, EC 1.14.13.-). Catalysed by 3-demethoxyubiquinol 3-hydroxylase: N559_3634.
  Links Ubiquinol and Ubiquinone. 2 Ubiquinol + Oxygen + 4 H+ <=> 2 Ubiquinone + 2 H2O + 4 H+ (R11325, EC 7.1.1.7). Catalysed by cytochrome bd ubiquinol oxidase subunit I: N559_2359, N559_3140, N559_3587; cytochrome bd ubiquinol oxidase subunit II: N559_2358, N559_3139, N559_3586.
  Links Ubiquinol and Ubiquinone. 2 Ubiquinol + Oxygen + 8 H+ <=> 2 Ubiquinone + 2 H2O + 8 H+ (R11335, EC 7.1.1.3). Catalysed by cytochrome o ubiquinol oxidase subunit II: N559_4014; cytochrome o ubiquinol oxidase subunit I: N559_4015.
  L-Homocysteine <=> L-Methionine. S-Methyl-L-methionine + L-Homocysteine <=> 2 L-Methionine (R11063, EC 2.1.1.10). Catalysed by homocysteine S-methyltransferase: N559_4102.
  UDP-N-acetylmuramoyl-L-alanyl-gamma-D-glutamyl-meso-2,6-diaminopimelate <=> UDP-N-acetylmuramoyl-L-alanyl-D-glutamyl-6-carboxy-L-lysyl-D-alanyl-D-alanine. ATP + UDP-N-acetylmuramoyl-L-alanyl-gamma-D-glutamyl-meso-2,6-diaminopimelate + D-Alanyl-D-alanine <=> ADP + Orthophosphate + UDP-N-acetylmuramoyl-L-alanyl-D-glutamyl-6-carboxy-L-lysyl-D-alanyl-D-alanine (R04617, EC 6.3.2.10). Catalysed by UDP-N-acetylmuramoyl-tripeptide--D-alanyl-D-alanine ligase: N559_4340.
  UDP-N-acetylmuramoyl-L-alanyl-D-glutamyl-6-carboxy-L-lysyl-D-alanyl-D-alanine <=> Undecaprenyl-diphospho-N-acetylmuramoyl-L-alanyl-D-glutamyl-meso-2,6-diaminopimeloyl-D-alanyl-D-alanine. UDP-N-acetylmuramoyl-L-alanyl-D-glutamyl-6-carboxy-L-lysyl-D-alanyl-D-alanine + di-trans,poly-cis-Undecaprenyl phosphate <=> UMP + Undecaprenyl-diphospho-N-acetylmuramoyl-L-alanyl-D-glutamyl-meso-2,6-diaminopimeloyl-D-alanyl-D-alanine (R05630, EC 2.7.8.13). Catalysed by phospho-N-acetylmuramoyl-pentapeptide-transferase: N559_4339.
  Undecaprenyl-diphospho-N-acetylmuramoyl-L-alanyl-D-glutamyl-meso-2,6-diaminopimeloyl-D-alanyl-D-alanine <=> Undecaprenyl-diphospho-N-acetylmuramoyl-(N-acetylglucosamine)-L-alanyl-D-glutamyl-meso-2,6-diaminopimeloyl-D-alanyl-D-alanine. Undecaprenyl-diphospho-N-acetylmuramoyl-L-alanyl-D-glutamyl-meso-2,6-diaminopimeloyl-D-alanyl-D-alanine + UDP-N-acetyl-alpha-D-glucosamine <=> Undecaprenyl-diphospho-N-acetylmuramoyl-(N-acetylglucosamine)-L-alanyl-D-glutamyl-meso-2,6-diaminopimeloyl-D-alanyl-D-alanine + UDP (R05032, EC 2.4.1.227). Catalysed by UDP-N-acetylglucosamine--N-acetylmuramyl-(pentapeptide) pyrophosphoryl-undecaprenol N-acetylglucosamine transferase: N559_4336.
  UDP-glucose <=> D-Glucose 1-phosphate. UDP-glucose + H2O <=> UMP + D-Glucose 1-phosphate (R00287, EC 3.6.1.9). Catalysed by nucleoside triphosphate diphosphatase: N559_1105.
  Sucrose <=> D-Glucose + D-Fructose. Sucrose + H2O <=> D-Fructose + D-Glucose (R00801, EC 3.2.1.20, 3.2.1.26). Catalysed by alpha-glucosidase: N559_3479; beta-fructofuranosidase: N559_0976, N559_3834.
  alpha,alpha-Trehalose <=> D-Glucose. alpha,alpha-Trehalose + H2O <=> 2 D-Glucose (R00010, EC 3.2.1.28). Catalysed by alpha,alpha-trehalase: N559_0285.
  UDP-glucose <=> alpha,alpha'-Trehalose 6-phosphate. UDP-glucose + alpha-D-Glucose 6-phosphate <=> UDP + alpha,alpha'-Trehalose 6-phosphate (R02737, EC 2.4.1.15). Catalysed by trehalose 6-phosphate synthase: N559_1867.
  alpha,alpha'-Trehalose 6-phosphate <=> D-Glucose. H2O + alpha,alpha'-Trehalose 6-phosphate <=> D-Glucose + D-Glucose 6-phosphate (R00837, EC 3.2.1.122, 3.2.1.93). Catalysed by trehalose-6-phosphate hydrolase: N559_4645; maltose-6'-phosphate glucosidase: N559_0056, N559_2622.
  alpha,alpha'-Trehalose 6-phosphate <=> alpha,alpha-Trehalose. alpha,alpha'-Trehalose 6-phosphate + H2O <=> alpha,alpha-Trehalose + Orthophosphate (R02778, EC 3.1.3.12). Catalysed by trehalose 6-phosphate phosphatase: N559_1866.
  UDP-glucose <=> Cellulose. UDP-glucose + Cellulose <=> UDP + Cellulose (R02889, EC 2.4.1.12). Catalysed by cellulose synthase (UDP-forming): N559_0259, N559_0269.
  Cellobiose <=> D-Glucose. Cellobiose + H2O <=> 2 D-Glucose (R00306, EC 3.2.1.21). Catalysed by beta-glucosidase: N559_1688.
  Cellodextrin <=> Cellobiose. Cellodextrin + (n-2) H2O <=> (n-2) D-Glucose + Cellobiose (R02887, EC 3.2.1.21). Catalysed by beta-glucosidase: N559_1688.
  beta-D-Glucoside <=> D-Glucose. beta-D-Glucoside + H2O <=> D-Glucose + ROH (R03527, EC 3.2.1.21). Catalysed by beta-glucosidase: N559_1688.
  D-Glucarate <=> 5-Dehydro-4-deoxy-D-glucarate. D-Glucarate <=> 5-Dehydro-4-deoxy-D-glucarate + H2O (R02752, EC 4.2.1.40). Catalysed by glucarate dehydratase: N559_1100.
  5-Dehydro-4-deoxy-D-glucarate <=> 2-Hydroxy-3-oxopropanoate. 5-Dehydro-4-deoxy-D-glucarate <=> Pyruvate + 2-Hydroxy-3-oxopropanoate (R02754, EC 4.1.2.20). Catalysed by 2-dehydro-3-deoxyglucarate aldolase: N559_0631.
  D-Glucarate <=> 2-Dehydro-3-deoxy-D-glucarate. D-Glucarate <=> 2-Dehydro-3-deoxy-D-glucarate + H2O (R08056, EC 4.2.1.40). Catalysed by glucarate dehydratase: N559_1100.
  L-Gulonate <=> D-Fructuronate. L-Gulonate + NAD+ <=> D-Fructuronate + NADH + H+ (R10848, EC 1.1.1.380). Catalysed by L-gulonate 5-dehydrogenase: N559_0543.
  3-Dehydro-L-gulonate <=> 3-Dehydro-L-gulonate 6-phosphate. 3-Dehydro-L-gulonate + ATP <=> 3-Dehydro-L-gulonate 6-phosphate + ADP (R07127, EC 2.7.1.53). Catalysed by L-xylulokinase: N559_4156.
  L-Xylulose <=> L-Xylulose 5-phosphate. ATP + L-Xylulose <=> ADP + L-Xylulose 5-phosphate (R01901, EC 2.7.1.53). Catalysed by L-xylulokinase: N559_4156.
  L-Xylulose <=> L-Xylulose 1-phosphate. ATP + L-Xylulose <=> ADP + L-Xylulose 1-phosphate (R01902, EC 2.7.1.5). Catalysed by rhamnulokinase: N559_5066.
  L-Xylulose 1-phosphate <=> Glycolaldehyde. L-Xylulose 1-phosphate <=> Glycerone phosphate + Glycolaldehyde (R01785, EC 4.1.2.19). Catalysed by rhamnulose-1-phosphate aldolase: N559_5068.
  L-Arabinose <=> L-Ribulose (R01761, EC 5.3.1.4). Catalysed by L-arabinose isomerase: N559_4370.
  O-Succinyl-L-homoserine <=> 2-Oxobutanoate. O-Succinyl-L-homoserine + H2O <=> 2-Oxobutanoate + Succinate + Ammonia (R00999, EC 2.5.1.48). Catalysed by cystathionine gamma-synthase: N559_5046.
  O-Succinyl-L-homoserine <=> L-Homocysteine. O-Succinyl-L-homoserine + Hydrogen sulfide <=> L-Homocysteine + Succinate (R01288, EC 2.5.1.48). Catalysed by cystathionine gamma-synthase: N559_5046.
  Toluate <=> cis-1,2-Dihydroxy-4-methylcyclohexa-3,5-diene-1-carboxylate. Toluate + Oxygen + NADPH + H+ <=> cis-1,2-Dihydroxy-4-methylcyclohexa-3,5-diene-1-carboxylate + NADP+ (R05291, EC 1.14.12.-). Catalysed by benzoate/toluate 1,2-dioxygenase subunit alpha: N559_2418; benzoate/toluate 1,2-dioxygenase subunit beta: N559_2419; benzoate/toluate 1,2-dioxygenase reductase component: N559_2420.
  cis-1,2-Dihydroxy-4-methylcyclohexa-3,5-diene-1-carboxylate <=> 4-Methylcatechol. cis-1,2-Dihydroxy-4-methylcyclohexa-3,5-diene-1-carboxylate + NADP+ <=> 4-Methylcatechol + CO2 + NADPH + H+ (R05293, EC 1.3.1.67). Catalysed by dihydroxycyclohexadiene carboxylate dehydrogenase: N559_2421.
  Indolepyruvate <=> Indole-3-acetaldehyde. Indolepyruvate <=> Indole-3-acetaldehyde + CO2 (R01974, EC 4.1.1.74). Catalysed by indolepyruvate decarboxylase: N559_1511.
  Phenylacetyl-CoA <=> Phenylacetic acid. Phenylacetyl-CoA + H2O <=> Phenylacetic acid + CoA (R09840, EC 3.1.2.-). Catalysed by acyl-CoA thioesterase: N559_2854.
  3-Oxoadipyl-CoA <=> 3-Oxoadipate. Succinyl-CoA + 3-Oxoadipate <=> Succinate + 3-Oxoadipyl-CoA (R02990, EC 2.8.3.6). Catalysed by 3-oxoadipate CoA-transferase, alpha subunit: N559_2787; 3-oxoadipate CoA-transferase, beta subunit: N559_2786.
  3,4-Dihydroxyphenylacetaldehyde <=> 3,4-Dihydroxyphenylacetate. 3,4-Dihydroxyphenylacetaldehyde + NAD+ + H2O <=> 3,4-Dihydroxyphenylacetate + NADH + H+ (R03300, EC 1.2.1.39). Catalysed by phenylacetaldehyde dehydrogenase: N559_2868, N559_3804.
  3-Hydroxyanthranilate <=> Cinnavalininate. 2 3-Hydroxyanthranilate + 4 Oxygen <=> Cinnavalininate + 2 Superoxide + 2 Hydrogen peroxide + 2 H+ (R02670, EC 1.11.1.21, 1.11.1.6). Catalysed by catalase: N559_3044; catalase-peroxidase: N559_2479.
  Nicotinate D-ribonucleotide <=> Nicotinate. Nicotinate D-ribonucleotide + Diphosphate + ADP + Orthophosphate <=> Nicotinate + 5-Phospho-alpha-D-ribose 1-diphosphate + ATP + H2O + H+ (R01724, EC 6.3.4.21). Catalysed by nicotinate phosphoribosyltransferase: N559_3314.
  Nicotinate <=> Nicotinamide. Nicotinamide + H2O <=> Nicotinate + Ammonia (R01268, EC 3.5.1.19). Catalysed by nicotinamidase/pyrazinamidase: N559_3082.
  Nicotinate D-ribonucleotide <=> Deamino-NAD+. Deamino-NAD+ + H2O <=> AMP + Nicotinate D-ribonucleotide (R03004, EC 3.6.1.22, 3.6.1.9). Catalysed by NAD+ diphosphatase: N559_4919; nucleoside triphosphate diphosphatase: N559_1105.
  Nicotinate D-ribonucleotide <=> Nicotinate D-ribonucleoside. Nicotinate D-ribonucleotide + H2O <=> Nicotinate D-ribonucleoside + Orthophosphate (R03346, EC 3.1.3.5). Catalysed by 5'-nucleotidase: N559_3632; 5'/3'-nucleotidase: N559_1128; 5'-nucleotidase / UDP-sugar diphosphatase: N559_3939.
  Nicotinate D-ribonucleoside <=> Nicotinate. Nicotinate D-ribonucleoside + Orthophosphate <=> Nicotinate + alpha-D-Ribose 1-phosphate + H+ (R02295, EC 2.4.2.1). Catalysed by purine-nucleoside phosphorylase: N559_4450.
  NAD+ <=> NADP+. ATP + NAD+ <=> ADP + NADP+ (R00104, EC 2.7.1.23). Catalysed by NAD+ kinase: N559_1317.
  NAD+ <=> NADP+. NADPH + NAD+ <=> NADP+ + NADH (R00112, EC 1.6.1.1). Catalysed by NAD(P) transhydrogenase: N559_5028.
  NAD+ <=> Nicotinamide. NAD+ + Histone N6-acetyl-L-lysine + H2O <=> Nicotinamide + Histone-L-lysine + O-Acetyl-ADP-ribose + H+ (R10633, EC 2.3.1.286). Catalysed by NAD-dependent protein deacetylase/lipoamidase: N559_3170.
  NAD+ <=> Nicotinamide. NAD+ + Protein N6-acetyl-L-lysine + H2O <=> Nicotinamide + Protein lysine + O-Acetyl-ADP-ribose + H+ (R10634, EC 2.3.1.286). Catalysed by NAD-dependent protein deacetylase/lipoamidase: N559_3170.
  NAD+ <=> NADP+. NADPH + NAD+ + H+ <=> NADP+ + NADH + H+ (R13176, EC 7.1.1.1). Catalysed by proton-translocating NAD(P)+ transhydrogenase subunit alpha: N559_2800; proton-translocating NAD(P)+ transhydrogenase subunit beta: N559_2799.
  dGDP <=> dGTP. dGTP + Pyruvate <=> dGDP + Phosphoenolpyruvate (R01858, EC 2.7.1.40). Catalysed by pyruvate kinase: N559_1890, N559_2155.
  dGDP <=> dGMP. ATP + dGMP <=> ADP + dGDP (R02090, EC 2.7.4.8). Catalysed by guanylate kinase: N559_0150.
  dCDP <=> dCMP. ATP + dCMP <=> ADP + dCDP (R01665, EC 2.7.4.25). Catalysed by CMP/dCMP kinase: N559_3341.
  L-Galactonate <=> D-Tagaturonate. L-Galactonate + NAD+ <=> D-Tagaturonate + NADH + H+ (R12146, EC 1.1.1.414). Catalysed by L-galactonate 5-dehydrogenase: N559_4490.
  L-Alanine <=> D-Alanine (R00401, EC 5.1.1.1). Catalysed by alanine racemase: N559_1958, N559_4858.
  (1R,6S)-1,6-Dihydroxycyclohexa-2,4-diene-1-carboxylate <=> Benzoate. Benzoate + NADPH + H+ + Oxygen <=> (1R,6S)-1,6-Dihydroxycyclohexa-2,4-diene-1-carboxylate + NADP+ (R05622, EC 1.14.12.10). Catalysed by benzoate/toluate 1,2-dioxygenase subunit alpha: N559_2418; benzoate/toluate 1,2-dioxygenase subunit beta: N559_2419; benzoate/toluate 1,2-dioxygenase reductase component: N559_2420.
  Formate <=> CO2. Formate + NAD+ <=> H+ + CO2 + NADH (R00519, EC 1.17.1.9). Catalysed by formate dehydrogenase major subunit: N559_5091; formate dehydrogenase iron-sulfur subunit: N559_5092; formate dehydrogenase subunit gamma: N559_5093.
  4-Guanidinobutanoate <=> 4-Aminobutanoate. 4-Guanidinobutanoate + H2O <=> 4-Aminobutanoate + Urea (R01990, EC 3.5.3.7). Catalysed by guanidinobutyrase: N559_1263.
  L-Arginine <=> D-Arginine (R00567, EC 5.1.1.10). Catalysed by amino-acid racemase: N559_0983.
  Indole <=> L-Tryptophan. L-Serine + Indole <=> L-Tryptophan + H2O (R00674, EC 4.2.1.20). Catalysed by tryptophan synthase alpha chain: N559_3020; tryptophan synthase beta chain: N559_3019.
  3-Dehydroshikimate <=> Shikimate. Shikimate + PQQ <=> 3-Dehydroshikimate + PQQH2 (R02415, EC 1.1.5.8). Catalysed by quinate dehydrogenase (quinone): N559_2336.
  Pyridoxamine phosphate <=> Pyridoxamine. ATP + Pyridoxamine <=> ADP + Pyridoxamine phosphate (R02493, EC 2.7.1.35). Catalysed by pyridoxine kinase: N559_1489, N559_2312.
  D-Glucono-1,5-lactone <=> D-Glucose. D-Glucose + Ubiquinone <=> D-Glucono-1,5-lactone + Ubiquinol (R06620, EC 1.1.5.2). Catalysed by quinoprotein glucose dehydrogenase: N559_4287.
  D-Gluconic acid <=> 6-Phospho-D-gluconate. ATP + D-Gluconic acid <=> ADP + 6-Phospho-D-gluconate (R01737, EC 2.7.1.12). Catalysed by gluconokinase: N559_0353.
  2-Dehydro-3-deoxy-D-gluconate <=> (4S)-4,6-Dihydroxy-2,5-dioxohexanoate. 2-Dehydro-3-deoxy-D-gluconate + NAD+ <=> (4S)-4,6-Dihydroxy-2,5-dioxohexanoate + NADH + H+ (R01542, EC 1.1.1.127). Catalysed by 2-dehydro-3-deoxy-D-gluconate 5-dehydrogenase: N559_0971, N559_3040.
  O-Phospho-L-serine <=> L-Cysteine. O-Phospho-L-serine + Hydrogen sulfide <=> L-Cysteine + Orthophosphate (R07274, EC 2.5.1.47). Catalysed by cysteine synthase: N559_3997.
  Thiamine <=> 5-(2-Hydroxyethyl)-4-methylthiazole + 4-Amino-5-hydroxymethyl-2-methylpyrimidine. Thiamine + H2O <=> 4-Amino-5-hydroxymethyl-2-methylpyrimidine + 5-(2-Hydroxyethyl)-4-methylthiazole + H+ (R02133, EC 3.5.99.2). Catalysed by thiaminase (transcriptional activator TenA): N559_2503, N559_2577.
  Thiamine <=> Thiamin monophosphate. ATP + Thiamine <=> ADP + Thiamin monophosphate (R02134, EC 2.7.1.89). Catalysed by thiamine kinase: N559_3185.
  4-Amino-5-aminomethyl-2-methylpyrimidine <=> 4-Amino-5-hydroxymethyl-2-methylpyrimidine. 4-Amino-5-aminomethyl-2-methylpyrimidine + H2O <=> 4-Amino-5-hydroxymethyl-2-methylpyrimidine + Ammonia (R09993, EC 3.5.99.2). Catalysed by thiaminase (transcriptional activator TenA): N559_2503, N559_2577.
  Thymine <=> Thymidine. Thymidine + Orthophosphate <=> Thymine + 2-Deoxy-D-ribose 1-phosphate (R01570, EC 2.4.2.2, 2.4.2.4). Catalysed by thymidine phosphorylase: N559_4452; purine/pyrimidine-nucleoside phosphorylase: N559_4077.
  Thymidine <=> dTMP. ATP + Thymidine <=> ADP + dTMP (R01567, EC 2.7.1.21). Catalysed by thymidine kinase: N559_2079.
  dTTP <=> dTMP. dTTP + H2O <=> dTMP + Diphosphate (R11323, EC 3.6.1.9, 3.6.1.-). Catalysed by nucleoside triphosphate diphosphatase: N559_1105; nucleoside triphosphate pyrophosphatase: N559_0514.
  dTMP <=> Thymine. dTMP + H2O <=> Thymine + 2-Deoxy-D-ribose 1-phosphate (R12956, EC 3.2.2.10). Catalysed by pyrimidine/purine-5'-nucleotide nucleosidase: N559_1092.
  Thymidine <=> dTMP. dTMP + H2O <=> Thymidine + Orthophosphate (R01569, EC 3.1.3.5, 3.1.3.89, 3.1.3.-). Catalysed by 5'-nucleotidase: N559_3632; 5'/3'-nucleotidase: N559_1128; 5'-deoxynucleotidase: N559_1571; pyrimidine 5'-nucleotidase: N559_4459; 5'-nucleotidase / UDP-sugar diphosphatase: N559_3939.
  7,8-Diaminononanoate <=> 8-Amino-7-(carboxyamino)nonanoate. 7,8-Diaminononanoate + CO2 <=> 8-Amino-7-(carboxyamino)nonanoate (R12933, EC 6.3.3.3). Catalysed by dethiobiotin synthetase: N559_2750.
  3-Hydroxypimeloyl-CoA <=> 3-Oxopimeloyl-CoA. 3-Hydroxypimeloyl-CoA + NAD+ <=> 3-Oxopimeloyl-CoA + NADH + H+ (R05305, EC 1.1.1.35). Catalysed by 3-hydroxyacyl-CoA dehydrogenase / enoyl-CoA hydratase / 3-hydroxybutyryl-CoA epimerase: N559_1528; 3-hydroxyacyl-CoA dehydrogenase / enoyl-CoA hydratase / 3-hydroxybutyryl-CoA epimerase / enoyl-CoA isomerase: N559_4948.
  3-Oxopimeloyl-CoA <=> Glutaryl-CoA. 3-Oxopimeloyl-CoA + CoA <=> Glutaryl-CoA + Acetyl-CoA (R05586, EC 2.3.1.16). Catalysed by acetyl-CoA acyltransferase: N559_1527, N559_4949.
  Biotin <=> Biotinyl-5'-AMP. ATP + Biotin <=> Diphosphate + Biotinyl-5'-AMP (R01074, EC 6.3.4.15). Catalysed by BirA family transcriptional regulator, biotin operon repressor / biotin---[acetyl-CoA-carboxylase] ligase: N559_4942.
  Biotinyl-5'-AMP <=> Holo-[carboxylase]. Biotinyl-5'-AMP + Apo-[carboxylase] <=> AMP + Holo-[carboxylase] (R05145, EC 6.3.4.15). Catalysed by BirA family transcriptional regulator, biotin operon repressor / biotin---[acetyl-CoA-carboxylase] ligase: N559_4942.
  (S)-Allantoin <=> (R)(-)-Allantoin (R03925, EC 5.1.99.3). Catalysed by allantoin racemase: N559_2512.
  Allantoate <=> (S)-Ureidoglycine. Allantoate + H2O <=> (S)-Ureidoglycine + Ammonia + CO2 (R02423, EC 3.5.3.9). Catalysed by allantoate deiminase: N559_2541.
  Urea <=> HCO3-. Urea + 2 H2O <=> HCO3- + 2 Ammonia (R13420, EC 3.5.1.5). Catalysed by urease subunit beta: N559_0709; urease subunit gamma: N559_0710.
  HCO3- <=> CO2. HCO3- + H+ <=> CO2 + H2O (R10092, EC 4.2.1.1). Catalysed by carbonic anhydrase: N559_2274, N559_4285, N559_4602.
  (S)-Ureidoglycine <=> Glycine. (S)-Ureidoglycine + Glyoxylate <=> Glycine + Oxalureate (R10908, EC 2.6.1.112). Catalysed by (S)-ureidoglycine---glyoxylate transaminase: N559_2540.
  Starch <=> Dextrin. Starch <=> Dextrin + Maltose (R02112, EC 3.2.1.1). Catalysed by alpha-amylase: N559_0214, N559_1840; maltose alpha-D-glucosyltransferase / alpha-amylase: N559_2454.
  Maltodextrin <=> Maltose. Maltodextrin + H2O <=> Maltose (R11262, EC 3.2.1.1). Catalysed by alpha-amylase: N559_0214, N559_1840; maltose alpha-D-glucosyltransferase / alpha-amylase: N559_2454.
  Maltose <=> D-Glucose. Maltose + H2O <=> 2 D-Glucose (R00028, EC 3.2.1.20). Catalysed by alpha-glucosidase: N559_3479.
  Maltose <=> alpha,alpha-Trehalose (R01557, EC 5.4.99.16). Catalysed by maltose alpha-D-glucosyltransferase / alpha-amylase: N559_2454.
  Maltose <=> D-Glucose. Amylose + n D-Glucose <=> n Maltose (R05196, EC 2.4.1.25). Catalysed by 4-alpha-glucanotransferase: N559_0368.
  Tetrahydrobiopterin <=> 7,8-Dihydrobiopterin. Tetrahydrobiopterin + NADP+ <=> 7,8-Dihydrobiopterin + NADPH + H+ (R11765, EC 1.5.1.3). Catalysed by dihydrofolate reductase: N559_4385.
  O-Acetyl-L-serine <=> S-Sulfo-L-cysteine. O-Acetyl-L-serine + Thiosulfate <=> S-Sulfo-L-cysteine + Acetate (R03132, EC 2.5.1.144). Catalysed by S-sulfo-L-cysteine synthase (O-acetyl-L-serine-dependent): N559_1486.
  Naringenin 7-O-beta-D-glucoside <=> Naringin. Naringin + H2O <=> Naringenin 7-O-beta-D-glucoside + beta-L-Rhamnose (R13064, EC 3.2.1.40). Catalysed by alpha-L-rhamnosidase: N559_2468.
  Naringenin <=> Naringenin 7-O-beta-D-glucoside. Naringenin 7-O-beta-D-glucoside + H2O <=> Naringenin + beta-D-Glucose (R13081, EC 3.2.1.21). Catalysed by beta-glucosidase: N559_1688.
  L-2,4-Diaminobutanoate <=> 1,3-Diaminopropane. L-2,4-Diaminobutanoate <=> 1,3-Diaminopropane + CO2 (R07650, EC 4.1.1.86). Catalysed by L-2,4-diaminobutyrate decarboxylase: N559_2497.
  (S)-4-Hydroxymandelonitrile <=> Dhurrin. Dhurrin + H2O <=> (S)-4-Hydroxymandelonitrile + beta-D-Glucose (R10035, EC 3.2.1.21). Catalysed by beta-glucosidase: N559_1688.
  Galactosylceramide <=> Sulfatide. Sulfatide + H2O <=> Galactosylceramide + Sulfate (R04856, EC 3.1.6.1). Catalysed by arylsulfatase: N559_3813.
  Reduced FMN <=> FMN. Reduced FMN + NADP+ <=> FMN + NADPH + H+ (R05706, EC 1.5.1.38). Catalysed by FMN reductase: N559_3308.
  Reduced FMN <=> Prenylated FMNH2. Dimethylallyl phosphate + Reduced FMN <=> Prenylated FMNH2 + Orthophosphate (R11225, EC 2.5.1.129). Catalysed by flavin prenyltransferase: N559_1136, N559_1550.
